One subsystem of Acinetobacter_sp._ADP1_SEED_model (yw595/SEED), a genome-scale metabolic model of Acinetobacter baylyi ADP1: 3 reactions and 2 genes.

reaction | equation | compartment | EC | gene rule | PMID
1D-myo-Inositol 3-phosphate phosphahydrolase | H2O + Inositol 3-phosphate -> Phosphate + H+ + L-Inositol | cytosol | 3.1.3.25 | peg.2944 | -
3-Oxopropanoate:NAD+ oxidoreductase (decarboxylating, | NAD + CoA + 3-Oxopropanoate <-> NADH + CO2 + Acetyl-CoA | cytosol | 1.2.1.18 | peg.1421 | -
myo-Inositol 4-phosphate phosphahydrolase | H2O + Inositol 4-phosphate -> Phosphate + H+ + L-Inositol | cytosol | 3.1.3.25 | peg.2944 | -

Genes: peg.2944, peg.1421

Subsystem: Inositol catabolism